beta-Alanine metabolism in an organism or community that the file does not name
Subsystem of Flavobacterium_sp_S21_bc17_testmultiplegenomes (TheMEMOLab/SalmonMicrobialGenomeAtlas_SMGA), a genome-scale metabolic model of an organism or community that the file does not name. It holds 3 reactions and 4 genes.
The model file names no subsystems; reactions are grouped by the subsystem or pathway that their identifiers have in BiGG, VMH, KEGG or MetaCyc, so a group may be only a fragment of its pathway.

1. L aspartate 1 carboxy lyase beta alanine forming (R_rxn00346), EC 4.1.1.11, 4.1.1.15
   H+ + L-Aspartate => CO2 + Beta-Alanine  (cytosol)
   Genes: Flavobacterium_sp._S21_bc17__testmultiplegenomes.RAST.CDS.3914

2. 3 aminopropanal NAD plus oxidoreductase (R_rxn00653), EC 1.2.1.-, 1.2.1.19, 1.2.1.3
   2 H+ + NADH + Beta-Alanine <=> H2O + NAD+ + Beta-Aminopropion aldehyde  (cytosol)
   Genes: Flavobacterium_sp._S21_bc17__testmultiplegenomes.RAST.CDS.2236 or Flavobacterium_sp._S21_bc17__testmultiplegenomes.RAST.CDS.1976

3. Pantoate beta alanine ligase AMP forming (R_rxn01791), EC 6.3.2.1
   ATP + Beta-Alanine + pant_R => 2 H+ + Diphosphate + AMP + pnto_R  (cytosol)
   Genes: Flavobacterium_sp._S21_bc17__testmultiplegenomes.RAST.CDS.3915

Genes: Flavobacterium_sp._S21_bc17__testmultiplegenomes.RAST.CDS.3914, Flavobacterium_sp._S21_bc17__testmultiplegenomes.RAST.CDS.2236, Flavobacterium_sp._S21_bc17__testmultiplegenomes.RAST.CDS.1976, Flavobacterium_sp._S21_bc17__testmultiplegenomes.RAST.CDS.3915